One subsystem of Path2Models BMID000000140548, a genome-scale metabolic model of Staphylococcus pseudintermedius (strain HKU10-03): 2 reactions and 10 genes.
The model assigns no subsystems; reactions are grouped by the KEGG pathway of their KEGG reaction, so a group may be only a fragment of its pathway. Arrows are two-way because the pipeline did not curate directions.

1. Urea amidohydrolase, EC 3.5.1.5
   2 H(+) + urea + H2O <-> CO(2) + 2 NH4(+)  (intracellular)
   Genes: SPSINT_2169 or SPSINT_2170 or SPSINT_2171 or MetaCyc_GH0P_2246_MONOMER or MetaCyc_GH0P_2247_MONOMER or MetaCyc_GH0P_2248_MONOMER
   KEGG R00131

2. urea-1-carboxylate amidohydrolase, EC 3.5.1.54
   3 H(+) + urea-1-carboxylate + H2O <-> 2 CO(2) + 2 NH4(+)  (intracellular)
   Genes: MetaCyc_GH0P_446_MONOMER or MetaCyc_GH0P_447_MONOMER or MetaCyc_GH0P_1397_MONOMER or MetaCyc_GH0P_1398_MONOMER
   KEGG R00005

Subsystem: Atrazine degradation